Pyruvate Alanine Serine Interconversions in Nitrosomonas europaea ATCC 19718
Subsystem of Nitrosomonas_europaea_ATCC_19718_SEED_model (yw595/SEED), a genome-scale metabolic model of Nitrosomonas europaea ATCC 19718. It holds 4 reactions and 4 genes.

1. L-serine ammonia-lyase, EC 4.3.1.15
   L-Serine -> NH3 + Pyruvate  (cytosol)
   Genes: peg.366

2. D-Alanine:2-oxoglutarate aminotransferase, EC 2.6.1.21
   2-Oxoglutarate + D-Alanine <-> Pyruvate + D-Glutamate  (cytosol)
   Genes: peg.1426

3. L-Alanine:glyoxylate aminotransferase, EC 2.6.1.44
   L-Alanine + Glyoxalate <-> Pyruvate + Glycine  (cytosol)
   Genes: peg.34

4. L-Alanine:NAD+ oxidoreductase (deaminating), EC 1.4.1.1
   H2O + NAD + L-Alanine <-> NADH + NH3 + Pyruvate + H+  (cytosol)
   Genes: peg.22